Lipoic acid metabolism in Akkermansia muciniphila 2 (metagenomic species pangenome msp_0070)
Subsystem of Gut microbiome atlas model msp_0070, a genome-scale metabolic model of Akkermansia muciniphila 2 (metagenomic species pangenome msp_0070). It holds 4 reactions.
The model file names no subsystems; reactions are grouped by the subsystem or pathway that their identifiers have in BiGG, VMH, KEGG or MetaCyc, so a group may be only a fragment of its pathway.

1. octanoyl-[acp]:protein N6-octanoyltransferase (rxn07580), EC 2.3.1.181
   Octanoyl-ACP + Apoprotein => H+ + ACP + Protein N6-(octanoyl)lysine  (cytosol)

2. protein N6-(octanoyl)lysine:sulfur sulfurtransferase (rxn14033), EC 2.8.1.8
   2 S-Adenosyl-L-methionine + 2 S + Protein N6-(octanoyl)lysine => 2 L-Methionine + 2 5'-Deoxyadenosine + Protein N6-(lipoyl)lysine  (cytosol)

3. ATP:lipoate adenylyltransferase (rxn07584), EC 2.7.7.63
   ATP + H+ + Lipoate <=> PPi + Lipoyl-AMP  (cytosol)

4. rxn07585, EC 2.7.7.63
   Lipoyl-AMP + Apoprotein => AMP + H+ + Protein N6-(lipoyl)lysine  (cytosol)